1122921.3 (emmamglass/ProbioticsAndWomensHealth): Pantothenate and CoA biosynthesis
Organism: Paenibacillus massiliensis 2301065 = DSM 16942
14 reactions and 21 genes.
The model file names no subsystems; reactions are grouped by the subsystem or pathway that their identifiers have in BiGG, VMH, KEGG or MetaCyc, so a group may be only a fragment of its pathway.
Gene identifiers with a prefix, such as ahg:AHOG_18560, appear to be sequence matches in KEGG and can belong to other species.

1. CoA:apo-[acyl-carrier-protein] pantetheinephosphotransferase (rxn06023_c), EC 2.7.8.-, 2.7.8.7
   apo-ACP + CoA ⇌ Adenosine 3-5-bisphosphate + ACP  (cytosol)
   Genes: ahg:AHOG_18560 or pkb:B4V02_21575 or pchi:PC41400_06380 or ppq:PPSQR21_015940

2. Acetolactate Synthase (rxn33164_c), EC 2.2.1.6
   2 Pyruvate + H+ → ALCTT + CO2  (cytosol)
   Genes: paih:ASL14_04125 or pgm:PGRAT_07495 or ppoy:RE92_11295 or paea:R70723_16100

3. 2,3-Dihydroxy-3-Methylbutanoate:Nadp+ Oxidoreductase (Isomerizing) (rxn33637_c), EC 1.1.1.86
   NADPH + H+ + ALCTT ⇌ 2,3-Dihydroxy-isovalerate + NADP  (cytosol)
   Genes: pkb:B4V02_17790

4. 2,3-Dihydroxy-3-methylbutanoate hydro-lyase (rxn32553_c), EC 4.2.1.9
   2,3-Dihydroxy-isovalerate → H2O + 3-Methyl-2-oxobutanoate  (cytosol)
   Genes: paih:ASL14_19415

5. 3-CH3-2-OXOBUTANOATE-OH-CH3-XFER-RXN (rxn30578_c), EC 2.1.2.11
   H2O + 3-Methyl-2-oxobutanoate + 5-10-Methylenetetrahydrofolate ⇌ 2-Dehydropantoate + Tetrahydrofolate  (cytosol)
   Genes: pta:HPL003_23245

6. (R)-Pantoate:NADP+ 2-oxidoreductase (rxn37906_c), EC 1.1.1.169
   Pantoate + NADP ⇌ NADPH + H+ + 2-Dehydropantoate  (cytosol)
   Genes: pvo:PVOR_19374 or paih:ASL14_21565

7. ATP:pantothenate 4'-phosphotransferase (rxn02128_c), EC 2.7.1.33, 2.7.1.34
   Pantetheine + ATP ⇌ Phosphopantetheine + ADP + H+  (cytosol)
   Genes: ppy:PPE_00061

8. Pantetheine-Phosphate Adenylyltransferase (rxn32643_c), EC 2.7.7.3
   ATP + Phosphopantetheine → PPi + Dephospho-CoA  (cytosol)
   Genes: pkb:B4V02_15585

9. Dephospho-Coa Kinase (rxn33067_c), EC 2.7.1.24
   Dephospho-CoA + ATP → ADP + CoA + H+  (cytosol)
   Genes: psni:NIBR502771_15415 or pkb:B4V02_16955

10. Dephospho-CoA nucleotidohydrolase (rxn02176_c), EC 3.6.1.9
   H2O + Dephospho-CoA ⇌ AMP + 2 H+ + Phosphopantetheine  (cytosol)
   Genes: hap:HAPS_0342

11. ATP:pantothenate 4'-phosphotransferase (rxn12510_c), EC 2.7.1.33
   PAN + ATP ⇌ ADP + H+ + 4-phosphopantothenate  (cytosol)
   Genes: ppy:PPE_00061

12. (R)-4'-Phosphopantothenate:L-Cysteine Ligase (rxn09177_c), EC 6.3.2.5
   4-phosphopantothenate + CTP + L-Cysteine → CMP + PPi + 2 H+ + (R)-4'-Phosphopantothenoyl-L-cysteine  (cytosol)
   Genes: cth:Cthe_1313 or ast:Asulf_00329 or paih:ASL14_22465

13. N-[(R)-4'-Phosphopantothenoyl]-L-cysteine carboxy-lyase (rxn02341_c), EC 4.1.1.36
   (R)-4'-Phosphopantothenoyl-L-cysteine + H+ → Phosphopantetheine + CO2  (cytosol)
   Genes: cth:Cthe_1313 or ast:Asulf_00329 or paih:ASL14_22465

14. ATP:pantothenate 4'-phosphotransferase (rxn03047_c), EC 2.7.1.33
   N-Pantothenoylcysteine + ATP ⇌ ADP + H+ + (R)-4'-Phosphopantothenoyl-L-cysteine  (cytosol)
   Genes: ppy:PPE_00061

Genes: cth:Cthe_1313, ast:Asulf_00329, paih:ASL14_22465, ahg:AHOG_18560, pkb:B4V02_21575, pchi:PC41400_06380, ppq:PPSQR21_015940, pta:HPL003_23245, paih:ASL14_04125, pgm:PGRAT_07495, ppoy:RE92_11295, paea:R70723_16100, ppy:PPE_00061, psni:NIBR502771_15415, pkb:B4V02_16955, pvo:PVOR_19374, paih:ASL14_21565, pkb:B4V02_17790, pkb:B4V02_15585, hap:HAPS_0342, paih:ASL14_19415